UMP biosynthesis II in Bifidobacterium pseudocatenulatum DSM 20438 = JCM 1200 = LMG 10505
Subsystem of Generated by homology with MetaCyc database (JunGeng/Microbiota-D3), a genome-scale metabolic model of Bifidobacterium pseudocatenulatum DSM 20438 = JCM 1200 = LMG 10505. It holds 3 reactions and 4 genes.

1. dihydroorotase;dihydrooratase (DIHYDROOROT-RXN), EC 3.5.2.3
   (S)-dihydroorotate + H2O <-> N-carbamoyl-L-aspartate + H+  (system)
   Genes: BBPC_RS04390 [WP_022245185.1]

2. carbamoyl phosphate synthase;carbamoyl-phosphate synthetase;carbamoyl phosphate synthetase;glutamine-dependent carbamoyl-phosphate synthase;carbamoyl-phosphate synthase (glutamine-hydrolysing) (CARBPSYN-RXN), EC 6.3.5.5
   2 ATP + L-glutamine + hydrogencarbonate + H2O -> 2 ADP + carbamoyl phosphate + L-glutamate + 2 H+ + phosphate  (system)
   Genes: carB [WP_004219514.1] or WP_004219515.1

3. orotate phosphoribosyltransferase (OROPRIBTRANS-RXN), EC 2.4.2.10
   orotidine 5'-phosphate + diphosphate <-> orotate + 5-phospho-alpha-D-ribose 1-diphosphate  (system)
   Genes: pyrE [WP_004221893.1]